One subsystem of filtered-Reactions.tbl (DriesClose/Validation-PaRMMoSaHN), a genome-scale metabolic model of an organism or community that the file does not name: 38 reactions and 3 genes.

1. Succinyl-CoA:acetyl-CoA C-acyltransferase, EC 2.3.1.9, 2.3.1.16
   CoA + 3-Oxoadipyl-CoA → Acetyl-CoA + Succinyl-CoA  (cytosol)
   Genes: BCPNCO_14705 or BCPNCO_19510

2. acetyl-CoA:propanoyl-CoA 2-C-acetyltransferase, EC 2.3.1.9, 2.3.1.16
   Acetyl-CoA + Propionyl-CoA ⇌ CoA + 2-Methylacetoacetyl-CoA  (cytosol)
   Genes: BCPNCO_14705 or BCPNCO_19510

3. butanoyl-CoA:acetyl-CoA C-butanoyltransferase, EC 2.3.1.9, 2.3.1.16
   Acetyl-CoA + Butyryl-CoA ⇌ CoA + 3-Oxohexanoyl-CoA  (cytosol)
   Genes: BCPNCO_14705 or BCPNCO_19510

4. (S)-Hydroxyhexanoyl-CoA:NAD+ oxidoreductase, EC 1.1.1.35
   NAD + (S)-Hydroxyhexanoyl-CoA ⇌ H+ + NADH + 3-Oxohexanoyl-CoA  (cytosol)
   Genes: BCPNCO_13885

5. Octanoyl-CoA:acetyl-CoA C-acyltransferase, EC 2.3.1.9, 2.3.1.16
   Acetyl-CoA + Octanoyl-CoA ⇌ CoA + 3-Oxodecanoyl-CoA  (cytosol)
   Genes: BCPNCO_14705 or BCPNCO_19510

6. (S)-Hydroxydecanoyl-CoA:NAD+ oxidoreductase, EC 1.1.1.35
   NAD + (S)-Hydroxydecanoyl-CoA ⇌ H+ + NADH + 3-Oxodecanoyl-CoA  (cytosol)
   Genes: BCPNCO_13885

7. myristoyl-CoA:acetylCoA C-myristoyltransferase, EC 2.3.1.9, 2.3.1.16
   Acetyl-CoA + Myristoyl-CoA ⇌ CoA + 3-Oxopalmitoyl-CoA  (cytosol)
   Genes: BCPNCO_14705 or BCPNCO_19510

8. (S)-3-Hydroxyhexadecanoyl-CoA:NAD+ oxidoreductase, EC 1.1.1.35
   NAD + (S)-3-Hydroxyhexadecanoyl-CoA ⇌ H+ + NADH + 3-Oxopalmitoyl-CoA  (cytosol)
   Genes: BCPNCO_13885

9. Decanoyl-CoA:acetyl-CoA C-acyltransferase, EC 2.3.1.9, 2.3.1.16
   Acetyl-CoA + Decanoyl-CoA ⇌ CoA + 3-Oxododecanoyl-CoA  (cytosol)
   Genes: BCPNCO_14705 or BCPNCO_19510

10. (S)-3-Hydroxydodecanoyl-CoA:NAD+ oxidoreductase, EC 1.1.1.35
   NAD + (S)-3-Hydroxydodecanoyl-CoA ⇌ H+ + NADH + 3-Oxododecanoyl-CoA  (cytosol)
   Genes: BCPNCO_13885

11. Hexanoyl-CoA:acetyl-CoA C-acyltransferase, EC 2.3.1.9, 2.3.1.16
   Acetyl-CoA + Hexanoyl-CoA ⇌ CoA + 3-Oxooctanoyl-CoA  (cytosol)
   Genes: BCPNCO_14705 or BCPNCO_19510

12. (S)-Hydroxyoctanoyl-CoA:NAD+ oxidoreductase, EC 1.1.1.35
   NAD + (S)-Hydroxyoctanoyl-CoA ⇌ H+ + NADH + 3-Oxooctanoyl-CoA  (cytosol)
   Genes: BCPNCO_13885

13. rxn03796, EC 2.3.1.9, 2.3.1.16
   CoA + Benzoyl acetyl-CoA ⇌ H+ + Acetyl-CoA + Benzoyl-CoA  (cytosol)
   Genes: BCPNCO_14705 or BCPNCO_19510

14. Acyl-CoA:acetyl-CoA C-acyltransferase, EC 2.3.1.9, 2.3.1.16
   Acetyl-CoA + Acyl-CoA ⇌ CoA + 3-Oxoacyl-CoA  (cytosol)
   Genes: BCPNCO_14705 or BCPNCO_19510

15. (3S)-3-Hydroxyacyl-CoA:NAD+ oxidoreductase, EC 1.1.1.35
   NAD + (S)-3-Hydroxyacyl-CoA ⇌ H+ + NADH + 3-Oxoacyl-CoA  (cytosol)
   Genes: BCPNCO_13885

16. Lauroyl-CoA:acetyl-CoA C-acyltransferase, EC 2.3.1.9, 2.3.1.16
   Acetyl-CoA + Lauroyl-CoA ⇌ CoA + 3-Oxotetradecanoyl-CoA  (cytosol)
   Genes: BCPNCO_14705 or BCPNCO_19510

17. (S)-3-Hydroxytetradecanoyl-CoA:NAD+ oxidoreductase, EC 1.1.1.35
   H+ + NADH + 3-Oxotetradecanoyl-CoA → NAD + (S)-3-Hydroxytetradecanoyl-CoA  (cytosol)
   Genes: BCPNCO_13885

18. rxn07681, EC 2.3.1.9, 2.3.1.16
   Acetyl-CoA + OPC6-CoA ⇌ CoA + 3-Oxo-OPC8-CoA  (cytosol)
   Genes: BCPNCO_14705 or BCPNCO_19510

19. rxn07680, EC 1.1.1.35
   NAD + 3-Hydroxy-OPC8-CoA ⇌ H+ + NADH + 3-Oxo-OPC8-CoA  (cytosol)
   Genes: BCPNCO_13885

20. rxn07685, EC 2.3.1.9, 2.3.1.16
   Acetyl-CoA + OPC4-CoA ⇌ CoA + 3-Oxo-OPC6-CoA  (cytosol)
   Genes: BCPNCO_14705 or BCPNCO_19510

21. rxn07684, EC 1.1.1.35
   NAD + 3-Hydroxy-OPC6-CoA ⇌ H+ + NADH + 3-Oxo-OPC6-CoA  (cytosol)
   Genes: BCPNCO_13885

22. rxn07689, EC 2.3.1.9, 2.3.1.16
   Acetyl-CoA + (+)-7-Isojasmonic acid CoA ⇌ CoA + 3-Oxo-OPC4-CoA  (cytosol)
   Genes: BCPNCO_14705 or BCPNCO_19510

23. rxn07688, EC 1.1.1.35
   NAD + 3-Hydroxy-OPC4-CoA ⇌ H+ + NADH + 3-Oxo-OPC4-CoA  (cytosol)
   Genes: BCPNCO_13885

24. rxn07727, EC 2.3.1.9, 2.3.1.16
   Acetyl-CoA + (4Z,7Z,10Z,13Z,16Z,19Z)-Docosahexaenoyl-CoA ⇌ CoA + (6Z,9Z,12Z,15Z,18Z,21Z)-3-Oxotetracosahexa-6,9,12,15,18,21-enoyl-CoA  (cytosol)
   Genes: BCPNCO_14705 or BCPNCO_19510

25. rxn07743, EC 2.3.1.9, 2.3.1.16
   Acetyl-CoA + (4Z,7Z,10Z,13Z,16Z)-Docosapentaenoyl-CoA ⇌ CoA + (6Z,9Z,12Z,15Z,18Z)-3-Oxotetracosapenta-6,9,12,15,18-enoyl-CoA  (cytosol)
   Genes: BCPNCO_14705 or BCPNCO_19510

26. 7-methyl-3-oxo-6-octenoyl-CoA:acetyl-CoA C-acyltransferase, EC 2.3.1.9, 2.3.1.16
   CoA + 7-Methyl-3-oxo-6-octenoyl-CoA ⇌ Acetyl-CoA + 5-Methylhex-4-enoyl-CoA  (cytosol)
   Genes: BCPNCO_14705 or BCPNCO_19510

27. 3-methylcrotonyl-CoA:acetyl-CoA C-acyltransferase, EC 2.3.1.9, 2.3.1.16
   CoA + 5-Methyl-3-oxo-4-hexenoyl-CoA ⇌ H+ + Acetyl-CoA + Dimethylacryloyl-CoA  (cytosol)
   Genes: BCPNCO_14705 or BCPNCO_19510

28. (S)-3-Hydroxybutanoyl-CoA:NAD+ oxidoreductase, EC 1.1.1.35
   NAD + (S)-3-Hydroxybutyryl-CoA ⇌ H+ + NADH + Acetoacetyl-CoA  (cytosol)
   Genes: BCPNCO_13885

29. 3alpha,7alpha,24-trihydroxy-5beta-cholestanoyl-CoA:NAD+ oxidoreductase, EC 1.1.1.35
   NAD + 3alpha,7alpha,24-Trihydroxy-5beta-cholestanoyl-CoA ⇌ H+ + NADH + 3alpha,7alpha-Dihydroxy-5beta-24-oxocholestanoyl-CoA  (cytosol)
   Genes: BCPNCO_13885

30. acetyl-CoA C-acyltransferase, putative / 3-ketoacyl-CoA thiolase, putative, EC 2.3.1.9, 2.3.1.16
   CoA + 3alpha,7alpha-Dihydroxy-5beta-24-oxocholestanoyl-CoA → Propionyl-CoA + Chenodeoxyglycocholoyl-CoA  (cytosol)
   Genes: BCPNCO_14705 or BCPNCO_19510

31. 3alpha,7alpha,12alpha,24-tetrahydroxy-5beta-cholestanoyl-CoA:NAD+ oxidoreductase, EC 1.1.1.35
   NAD + 3alpha,7alpha,12alpha,24-Tetrahydroxy-5beta-cholestanoyl-CoA ⇌ H+ + NADH + 3alpha,7alpha,12alpha-Trihydroxy-5beta-24-oxocholestanoyl-CoA  (cytosol)
   Genes: BCPNCO_13885

32. 3alpha,7alpha,12alpha,24-tetrahydroxy-5beta-cholestanoyl-CoA:NAD+ oxidoreductase, EC 1.1.1.35
   NAD + (24R,25R)-3alpha,7alpha,12alpha,24-Tetrahydroxy-5beta-cholestan-26- oyl-CoA ⇌ H+ + NADH + 3alpha,7alpha,12alpha-Trihydroxy-5beta-24-oxocholestanoyl-CoA  (cytosol)
   Genes: BCPNCO_13885

33. (3S)-3-Hydroxyacyl-CoA:NAD+ oxidoreductase, EC 1.1.1.35
   NAD + (Hydroxymethylphenyl)succinyl-CoA ⇌ H+ + NADH + Benzoylsuccinyl-CoA  (cytosol)
   Genes: BCPNCO_13885

34. (S)-3-hydroxyacyl-CoA:NAD+ oxidoreductase, EC 1.1.1.35
   H+ + NADH + 3-Oxoadipyl-CoA → NAD + (3S)-3-Hydroxyadipyl-CoA  (cytosol)
   Genes: BCPNCO_13885

35. 3-hydroxy-5-methylhex-4-enoyl-CoA:NAD+ oxidoreductase, EC 1.1.1.35
   NAD + 3-Hydroxy-5-methylhex-4-enoyl-CoA ⇌ H+ + NADH + 5-Methyl-3-oxo-4-hexenoyl-CoA  (cytosol)
   Genes: BCPNCO_13885

36. 3-hydroxyacyl-CoA dehydrogenase (3-oxooctadecanoyl-CoA), EC 1.1.1.35
   NAD + (S)-3-Hydroxyoctadecanoyl-CoA → H+ + NADH + 3-Oxostearoyl-CoA  (cytosol)
   Genes: BCPNCO_13885

37. 3-ketoacyl-CoA thiolase, EC 2.3.1.9, 2.3.1.16
   CoA + 3-Oxostearoyl-CoA → H+ + Acetyl-CoA + Palmitoyl-CoA  (cytosol)
   Genes: BCPNCO_14705 or BCPNCO_19510

38. 3-Hydroxy-2-methylpropanoate:NAD+ oxidoreductase, EC 1.1.1.35
   NAD + (2R)-3-hydroxy-2-methylpropanoate ⇌ H+ + NADH + (2S)-2-methyl-3-oxopropanoate  (cytosol)
   Genes: BCPNCO_13885

Subsystem: benzoyl-CoA biosynthesis